Metabolic pathways - Planococcus faecalis (part 7 of 7)
KEGG pathway pfae01100
Organism: Planococcus faecalis (Prokaryotes > Bacteria > Bacilli > Planococcus)
Derived from the reference map by orthology, which does not show that the pathway is active here.

## Further reactions
- N-Acetyl-D-glucosamine 6-phosphate <=> N-Acetyl-D-mannosamine 6-phosphate (R02087, EC 5.1.3.9). Catalysed by N-acylglucosamine-6-phosphate 2-epimerase: AJGP001_16095.
- N-Acetyl-D-glucosamine 6-phosphate <=> N-Acetylmuramic acid 6-phosphate. (R)-Lactate + N-Acetyl-D-glucosamine 6-phosphate <=> N-Acetylmuramic acid 6-phosphate + H2O (R08555, EC 4.2.1.126). Catalysed by N-acetylmuramic acid 6-phosphate etherase: AJGP001_03145.
- Taurocholate <=> Cholic acid. Taurocholate + H2O <=> Cholic acid + Taurine (R02797, EC 3.5.1.24). Catalysed by choloylglycine hydrolase: AJGP001_08295.
- Glycocholate <=> Cholic acid. Glycocholate + H2O <=> Cholic acid + Glycine (R05835, EC 3.5.1.24). Catalysed by choloylglycine hydrolase: AJGP001_08295.
- Lactosylceramide <=> Globotriaosylceramide. H2O + Globotriaosylceramide <=> D-Galactose + Lactosylceramide (R05961, EC 3.2.1.22). Catalysed by alpha-galactosidase: AJGP001_03445.
- CDP-diacylglycerol <=> Phosphatidylglycerophosphate. CDP-diacylglycerol + sn-Glycerol 3-phosphate <=> CMP + Phosphatidylglycerophosphate (R01801, EC 2.7.8.5). Catalysed by CDP-diacylglycerol---glycerol-3-phosphate 3-phosphatidyltransferase: AJGP001_11125.
- Phosphatidylglycerophosphate <=> Phosphatidylglycerol. Phosphatidylglycerophosphate + H2O <=> Phosphatidylglycerol + Orthophosphate (R02029, EC 3.1.3.27). Catalysed by phosphatidylglycerophosphatase: AJGP001_07480.
- Cardiolipin <=> Phosphatidylglycerol. 2 Phosphatidylglycerol <=> Cardiolipin + Glycerol (R07390, EC 2.7.8.-). Catalysed by cardiolipin synthase A/B: AJGP001_02565.
- D-Glucose 6-phosphate <=> D-Glucose. ATP + D-Glucose <=> ADP + D-Glucose 6-phosphate (R00299, EC 2.7.1.2). Catalysed by glucokinase: AJGP001_03315.
- D-Glucose 6-phosphate <=> D-Fructose 6-phosphate (R00771, EC 5.3.1.9). Catalysed by glucose-6-phosphate isomerase: AJGP001_04475.
- D-Ornithine <=> 5-Amino-2-oxopentanoic acid. D-Ornithine + 2-Oxo acid <=> 5-Amino-2-oxopentanoic acid + D-Amino acid (R02459, EC 2.6.1.21). Catalysed by D-alanine transaminase: AJGP001_06435.
- Glutathione <=> Cys-Gly. Glutathione + H2O <=> Cys-Gly + L-Glutamate (R00494, EC 3.4.19.13). Catalysed by gamma-glutamyltranspeptidase / glutathione hydrolase: AJGP001_14705.
- Cys-Gly <=> Glycine + L-Cysteine. Cys-Gly + H2O <=> L-Cysteine + Glycine (R00899, EC 3.4.11.1). Catalysed by leucyl aminopeptidase: AJGP001_05870.
- Glutathione <=> (5-L-Glutamyl)-L-amino acid. Glutathione + L-Amino acid <=> Cys-Gly + (5-L-Glutamyl)-L-amino acid (R01262, EC 2.3.2.2). Catalysed by gamma-glutamyltranspeptidase / glutathione hydrolase: AJGP001_14705.
- R-S-Glutathione <=> R-S-Cysteinylglycine. R-S-Glutathione + H2O <=> R-S-Cysteinylglycine + L-Glutamate (R03916, EC 2.3.2.2). Catalysed by gamma-glutamyltranspeptidase / glutathione hydrolase: AJGP001_14705.
- R-S-Cysteinylglycine <=> S-Substituted L-cysteine. R-S-Cysteinylglycine + H2O <=> S-Substituted L-cysteine + Glycine (R04951, EC 3.4.11.1). Catalysed by leucyl aminopeptidase: AJGP001_05870.
- Glutathione disulfide <=> Glutathione. Hydrogen peroxide + 2 Glutathione <=> Glutathione disulfide + 2 H2O (R00274, EC 1.11.1.9). Catalysed by glutathione peroxidase: AJGP001_16555.
- Nitroalkane <=> Nitrite. Ethylnitronate + Oxygen + Reduced FMN <=> Acetaldehyde + Nitrite + FMN + H2O (R00025, EC 1.13.12.16). Catalysed by nitronate monooxygenase: AJGP001_02085.
- Peptide <=> L-Proline. Peptide + H2O <=> L-Proline + Peptide (R00135, EC 3.4.11.5). Catalysed by proline iminopeptidase: AJGP001_07700, AJGP001_09070.
- (R)-Malate <=> Pyruvate. (R)-Malate + NAD+ <=> Pyruvate + CO2 + NADH + H+ (R00215, EC 1.1.1.83). Catalysed by tartrate dehydrogenase/decarboxylase / D-malate dehydrogenase: AJGP001_04515, AJGP001_14940.
- L-Asparagine <=> L-Aspartate. L-Asparagine + H2O <=> L-Aspartate + Ammonia (R00485, EC 3.5.1.1). Catalysed by L-asparaginase: AJGP001_10445.
- Formamide <=> Ammonia. Formamide + H2O <=> Formate + Ammonia (R00524, EC 3.5.1.49). Catalysed by formamidase: AJGP001_01695.
- Nitrile <=> Ammonia. Nitrile + 2 H2O <=> Carboxylate + Ammonia (R00540, EC 3.5.5.1). Catalysed by nitrilase: AJGP001_15845.
- ITP <=> IDP. ITP + H2O <=> IDP + Orthophosphate (R00719, EC 3.6.1.73). Catalysed by inosine/xanthosine triphosphatase: yjjX (AJGP001_06470).
- ITP <=> IMP. ITP + H2O <=> IMP + Diphosphate (R00720, EC 3.6.1.66). Catalysed by XTP/dITP diphosphohydrolase: AJGP001_07040.
- ITP <=> IDP. ATP + IDP <=> ADP + ITP (R00722, EC 2.7.4.6). Catalysed by nucleoside-diphosphate kinase: AJGP001_10365.
- Ethanol <=> Acetaldehyde. Ethanol + NAD+ <=> Acetaldehyde + NADH + H+ (R00754, EC 1.1.1.1). Catalysed by S-(hydroxymethyl)glutathione dehydrogenase / alcohol dehydrogenase: AJGP001_09570, AJGP001_14435.
- D-Ribose <=> D-Ribose 5-phosphate. ATP + D-Ribose <=> ADP + D-Ribose 5-phosphate (R01051, EC 2.7.1.15). Catalysed by ribokinase: AJGP001_14825.
- ADP-ribose <=> D-Ribose 5-phosphate. ADP-ribose + H2O <=> AMP + D-Ribose 5-phosphate (R01054, EC 3.6.1.13, 3.6.1.-). Catalysed by ADP-ribose diphosphatase: AJGP001_10575.
- O-Acetyl-L-homoserine <=> L-Homocysteine. O-Acetyl-L-homoserine + Hydrogen sulfide <=> L-Homocysteine + Acetate (R01287, EC 2.5.1.49). Catalysed by O-acetylhomoserine (thiol)-lyase: AJGP001_14555.
- 2-Oxosuccinamate <=> Oxaloacetate. 2-Oxosuccinamate + H2O <=> Oxaloacetate + Ammonia (R00348, EC 3.5.1.3). Catalysed by omega-amidase: AJGP001_15285.
- Acyl-[acyl-carrier protein] <=> trans-2,3-Dehydroacyl-[acyl-carrier protein]. Acyl-[acyl-carrier protein] + NADP+ <=> trans-2,3-Dehydroacyl-[acyl-carrier protein] + NADPH + H+ (R01404, EC 1.3.1.10, 1.3.1.104). Catalysed by enoyl-[acyl-carrier protein] reductase I: AJGP001_12310; enoyl-[acyl-carrier protein] reductase III: AJGP001_04920.
- Cob(I)alamin <=> Cobamide coenzyme. ATP + Cob(I)alamin <=> Triphosphate + Cobamide coenzyme (R01492, EC 2.5.1.17). Catalysed by cob(I)alamin adenosyltransferase: AJGP001_04980, AJGP001_08800, AJGP001_14085.
- Deoxycytidine <=> dCMP. dCMP + H2O <=> Deoxycytidine + Orthophosphate (R01664, EC 3.1.3.5). Catalysed by 5'-nucleotidase: AJGP001_05790.
- Deoxycytidine <=> dCMP. ATP + Deoxycytidine <=> ADP + dCMP (R01666, EC 2.7.1.74). Catalysed by deoxyadenosine/deoxycytidine kinase: AJGP001_00105.
- Butanoylphosphate <=> Butanoic acid. ATP + Butanoic acid <=> ADP + Butanoylphosphate (R01688, EC 2.7.2.7). Catalysed by butyrate kinase: AJGP001_08020.
- (R)-S-Lactoylglutathione <=> (R)-Lactate. (R)-S-Lactoylglutathione + H2O <=> Glutathione + (R)-Lactate (R01736, EC 3.1.2.6). Catalysed by hydroxyacylglutathione hydrolase: AJGP001_07830.
- 2-Keto-D-gluconic acid <=> D-Gluconic acid. D-Gluconic acid + FAD <=> 2-Keto-D-gluconic acid + FADH2 (R01741, EC 1.1.99.3). Catalysed by gluconate 2-dehydrogenase alpha chain: AJGP001_02020; gluconate 2-dehydrogenase gamma chain: AJGP001_02015.
- O-Acetyl-L-homoserine <=> L-Homoserine. Acetyl-CoA + L-Homoserine <=> CoA + O-Acetyl-L-homoserine (R01776, EC 2.3.1.31). Catalysed by homoserine O-acetyltransferase/O-succinyltransferase: AJGP001_14550.
- O-Acetyl-L-homoserine <=> L-Homocysteine. O-Acetyl-L-homoserine + Thiosulfate + Thioredoxin + H+ <=> L-Homocysteine + Sulfite + Thioredoxin disulfide + Acetate (R02026). Catalysed by cystathionine gamma-synthase: AJGP001_12825; O-acetylhomoserine (thiol)-lyase: AJGP001_14555.
- Imidazole-4-acetaldehyde <=> Imidazole-4-acetate. Imidazole-4-acetaldehyde + NAD+ + H2O <=> Imidazole-4-acetate + NADH + H+ (R04065, EC 1.2.1.3). Catalysed by aldehyde dehydrogenase (NAD+): AJGP001_04525, AJGP001_12240.
- D-Mannitol 1-phosphate <=> D-Fructose 6-phosphate. D-Mannitol 1-phosphate + NAD+ <=> D-Fructose 6-phosphate + NADH + H+ (R00758, EC 1.1.1.17). Catalysed by mannitol-1-phosphate 5-dehydrogenase: AJGP001_16955.
- (S)-Lactaldehyde <=> (S)-Lactate. (S)-Lactaldehyde + NAD+ + H2O <=> (S)-Lactate + NADH + H+ (R01446, EC 1.2.1.22). Catalysed by lactaldehyde dehydrogenase / glycolaldehyde dehydrogenase: AJGP001_02170.
- (S)-Lactaldehyde <=> Methylglyoxal. (S)-Lactaldehyde + NADP+ <=> Methylglyoxal + NADPH + H+ (R02260, EC 1.1.1.283). Catalysed by methylglyoxal/glyoxal reductase: AJGP001_05175.
- Nicotinamide-beta-riboside <=> Nicotinamide. Nicotinamide-beta-riboside + Orthophosphate <=> Nicotinamide + alpha-D-Ribose 1-phosphate (R02294, EC 2.4.2.1). Catalysed by purine-nucleoside phosphorylase: AJGP001_09270, AJGP001_09610.
- Nicotinamide-beta-riboside <=> Nicotinamide D-ribonucleotide. Nicotinamide D-ribonucleotide + H2O <=> Nicotinamide-beta-riboside + Orthophosphate (R02323, EC 3.1.3.5). Catalysed by 5'-nucleotidase: AJGP001_05790.
- Nicotinamide D-ribonucleotide <=> NAD+. ATP + Nicotinamide D-ribonucleotide <=> Diphosphate + NAD+ (R00137, EC 2.7.7.18). Catalysed by nicotinate-nucleotide adenylyltransferase: nadD.
- Deoxycytidine <=> Deoxyuridine. Deoxycytidine + H2O <=> Deoxyuridine + Ammonia (R02485, EC 3.5.4.5). Catalysed by cytidine deaminase: AJGP001_07635.
- Deoxyuridine <=> dUMP. ATP + Deoxyuridine <=> ADP + dUMP (R02099, EC 2.7.1.21). Catalysed by thymidine kinase: AJGP001_13980.
- Deoxyuridine <=> dUMP. dUMP + H2O <=> Deoxyuridine + Orthophosphate (R02102, EC 3.1.3.5). Catalysed by 5'-nucleotidase: AJGP001_05790.
- Deoxyuridine <=> Uracil. Deoxyuridine + Orthophosphate <=> Uracil + 2-Deoxy-D-ribose 1-phosphate (R02484, EC 2.4.2.2, 2.4.2.1). Catalysed by pyrimidine-nucleoside phosphorylase: deoA; purine-nucleoside phosphorylase: AJGP001_09270, AJGP001_09610.
- (R)-S-Lactoylglutathione <=> Methylglyoxal. (R)-S-Lactoylglutathione <=> Glutathione + Methylglyoxal (R02530, EC 4.4.1.5). Catalysed by lactoylglutathione lyase: AJGP001_16215.
- Mannitol <=> D-Mannitol 1-phosphate. Protein N(pi)-phospho-L-histidine + Mannitol <=> Protein histidine + D-Mannitol 1-phosphate (R02704, EC 2.7.1.197). Catalysed by mannitol PTS system EIICBA or EIICB component: AJGP001_16965.
- beta-D-Fructose 6-phosphate <=> alpha-D-Glucose 6-phosphate. alpha-D-Glucose 6-phosphate <=> beta-D-Fructose 6-phosphate (R02740, EC 5.3.1.9). Catalysed by glucose-6-phosphate isomerase: AJGP001_04475.
- 2-Deoxy-D-ribose 1-phosphate <=> 2-Deoxy-D-ribose 5-phosphate (R02749, EC 5.4.2.7). Catalysed by phosphopentomutase: AJGP001_10560.
- 2-Deoxy-D-ribose 5-phosphate <=> D-Glyceraldehyde 3-phosphate. 2-Deoxy-D-ribose 5-phosphate <=> D-Glyceraldehyde 3-phosphate + Acetaldehyde (R01066, EC 4.1.2.4). Catalysed by deoxyribose-phosphate aldolase: AJGP001_07590.
- 2-Deoxy-D-ribose 5-phosphate <=> Deoxyribose. 2-Deoxy-D-ribose 5-phosphate + ADP <=> Deoxyribose + ATP (R02750, EC 2.7.1.15). Catalysed by ribokinase: AJGP001_14825.
- 3-Oxoacyl-[acyl-carrier protein] <=> (3R)-3-Hydroxyacyl-[acyl-carrier protein]. (3R)-3-Hydroxyacyl-[acyl-carrier protein] + NADP+ <=> 3-Oxoacyl-[acyl-carrier protein] + NADPH + H+ (R02767, EC 1.1.1.100). Catalysed by 3-oxoacyl-[acyl-carrier protein] reductase: AJGP001_04520, AJGP001_09815, AJGP001_11140, AJGP001_11435.
- (3R)-3-Hydroxyacyl-[acyl-carrier protein] <=> trans-2,3-Dehydroacyl-[acyl-carrier protein]. (3R)-3-Hydroxyacyl-[acyl-carrier protein] <=> trans-2,3-Dehydroacyl-[acyl-carrier protein] + H2O (R10208, EC 4.2.1.59). Catalysed by 3-hydroxyacyl-[acyl-carrier-protein] dehydratase: AJGP001_13850.
- UDP-N-acetylmuramoyl-L-alanine <=> UDP-N-acetylmuramoyl-L-alanyl-D-glutamate. ATP + UDP-N-acetylmuramoyl-L-alanine + D-Glutamate <=> ADP + Orthophosphate + UDP-N-acetylmuramoyl-L-alanyl-D-glutamate (R02783, EC 6.3.2.9). Catalysed by UDP-N-acetylmuramoylalanine--D-glutamate ligase: AJGP001_11710.
- UDP-N-acetylmuramoyl-L-alanyl-D-glutamate <=> UDP-N-acetylmuramoyl-L-alanyl-gamma-D-glutamyl-L-lysine. ATP + UDP-N-acetylmuramoyl-L-alanyl-D-glutamate + L-Lysine <=> ADP + Orthophosphate + UDP-N-acetylmuramoyl-L-alanyl-gamma-D-glutamyl-L-lysine (R02786, EC 6.3.2.7). Catalysed by UDP-N-acetylmuramoyl-L-alanyl-D-glutamate-L-lysine ligase: AJGP001_12205.
- UDP-N-acetylmuramoyl-L-alanyl-gamma-D-glutamyl-L-lysine <=> UDPMurNAc(oyl-L-Ala-D-gamma-Glu-L-Lys-D-Ala-D-Ala). ATP + UDP-N-acetylmuramoyl-L-alanyl-gamma-D-glutamyl-L-lysine + D-Alanyl-D-alanine <=> ADP + Orthophosphate + UDPMurNAc(oyl-L-Ala-D-gamma-Glu-L-Lys-D-Ala-D-Ala) (R04573, EC 6.3.2.10). Catalysed by UDP-N-acetylmuramoyl-tripeptide--D-alanyl-D-alanine ligase: AJGP001_02650.
- UDPMurNAc(oyl-L-Ala-D-gamma-Glu-L-Lys-D-Ala-D-Ala) <=> MurAc(oyl-L-Ala-D-gamma-Glu-L-Lys-D-Ala-D-Ala)-diphospho-undecaprenol. UDPMurNAc(oyl-L-Ala-D-gamma-Glu-L-Lys-D-Ala-D-Ala) + di-trans,poly-cis-Undecaprenyl phosphate <=> UMP + MurAc(oyl-L-Ala-D-gamma-Glu-L-Lys-D-Ala-D-Ala)-diphospho-undecaprenol (R05629, EC 2.7.8.13). Catalysed by phospho-N-acetylmuramoyl-pentapeptide-transferase: AJGP001_11715.
- MurAc(oyl-L-Ala-D-gamma-Glu-L-Lys-D-Ala-D-Ala)-diphospho-undecaprenol <=> Undecaprenyl-diphospho-N-acetylmuramoyl-(N-acetylglucosamine)-L-alanyl-gamma-D-glutamyl-L-lysyl-D-alanyl-D-alanine. MurAc(oyl-L-Ala-D-gamma-Glu-L-Lys-D-Ala-D-Ala)-diphospho-undecaprenol + UDP-N-acetyl-alpha-D-glucosamine <=> Undecaprenyl-diphospho-N-acetylmuramoyl-(N-acetylglucosamine)-L-alanyl-gamma-D-glutamyl-L-lysyl-D-alanyl-D-alanine + UDP (R05662, EC 2.4.1.227). Catalysed by UDP-N-acetylglucosamine--N-acetylmuramyl-(pentapeptide) pyrophosphoryl-undecaprenol N-acetylglucosamine transferase: AJGP001_09245.
- Undecaprenyl-diphospho-N-acetylmuramoyl-(N-acetylglucosamine)-L-alanyl-gamma-D-glutamyl-L-lysyl-D-alanyl-D-alanine <=> Undecaprenyl-diphospho-N-acetylmuramoyl-(N-acetylglucosamine)-L-alanyl-gamma-D-glutamyl-L-lysyl-(L-alanyl)-D-alanyl-D-alanine. L-Alanyl-tRNA + Undecaprenyl-diphospho-N-acetylmuramoyl-(N-acetylglucosamine)-L-alanyl-gamma-D-glutamyl-L-lysyl-D-alanyl-D-alanine <=> tRNA(Ala) + Undecaprenyl-diphospho-N-acetylmuramoyl-(N-acetylglucosamine)-L-alanyl-gamma-D-glutamyl-L-lysyl-(L-alanyl)-D-alanyl-D-alanine (R08779, EC 2.3.2.10). Catalysed by serine/alanine adding enzyme: AJGP001_13170, AJGP001_13250.
- XTP <=> Xanthosine 5'-phosphate. XTP + H2O <=> Xanthosine 5'-phosphate + Diphosphate (R02720, EC 3.6.1.66). Catalysed by XTP/dITP diphosphohydrolase: AJGP001_07040.
- Pantetheine <=> Pantetheine 4'-phosphate. ATP + Pantetheine <=> ADP + Pantetheine 4'-phosphate (R02971, EC 2.7.1.33). Catalysed by type III pantothenate kinase: AJGP001_00345; type II pantothenate kinase: AJGP001_01590.
- UDP-N-acetylmuramoyl-L-alanine <=> UDP-N-acetylmuramate. ATP + UDP-N-acetylmuramate + L-Alanine <=> ADP + Orthophosphate + UDP-N-acetylmuramoyl-L-alanine (R03193, EC 6.3.2.8). Catalysed by UDP-N-acetylmuramate--alanine ligase: AJGP001_06500.
- O-Acetyl-L-homoserine <=> L-Cystathionine. O-Acetyl-L-homoserine + L-Cysteine <=> L-Cystathionine + Acetate (R03217, EC 2.5.1.48). Catalysed by cystathionine gamma-synthase: AJGP001_12825.
- 4-Trimethylammoniobutanal <=> 4-Trimethylammoniobutanoate. 4-Trimethylammoniobutanal + NAD+ + H2O <=> 4-Trimethylammoniobutanoate + NADH + H+ (R03283, EC 1.2.1.3). Catalysed by aldehyde dehydrogenase (NAD+): AJGP001_04525, AJGP001_12240.
- 2-Carboxy-2,5-dihydro-5-oxofuran-2-acetate <=> 2-Oxo-2,3-dihydrofuran-5-acetate. 2-Carboxy-2,5-dihydro-5-oxofuran-2-acetate <=> 2-Oxo-2,3-dihydrofuran-5-acetate + CO2 (R03470, EC 4.1.1.44). Catalysed by 4-carboxymuconolactone decarboxylase: AJGP001_14990.
- 2',3'-Cyclic AMP <=> 3'-AMP. 2',3'-Cyclic AMP + H2O <=> 3'-AMP (R03537, EC 3.1.4.16). Catalysed by 2',3'-cyclic-nucleotide 2'-phosphodiesterase / 3'-nucleotidase: AJGP001_13600; 2',3'-cyclic-nucleotide 2'-phosphodiesterase: AJGP001_11105.
- 3'-AMP <=> Adenosine. 3'-AMP + H2O <=> Adenosine + Orthophosphate (R01562, EC 3.1.3.6). Catalysed by 2',3'-cyclic-nucleotide 2'-phosphodiesterase / 3'-nucleotidase: AJGP001_13600.
- 2',3'-Cyclic UMP <=> 3'-UMP. 2',3'-Cyclic UMP + H2O <=> 3'-UMP (R03538, EC 3.1.4.16). Catalysed by 2',3'-cyclic-nucleotide 2'-phosphodiesterase / 3'-nucleotidase: AJGP001_13600; 2',3'-cyclic-nucleotide 2'-phosphodiesterase: AJGP001_11105.
- 3'-UMP <=> Uridine. 3'-UMP + H2O <=> Uridine + Orthophosphate (R01877, EC 3.1.3.6). Catalysed by 2',3'-cyclic-nucleotide 2'-phosphodiesterase / 3'-nucleotidase: AJGP001_13600.
- Cyanate <=> Carbamate. Cyanate + H+ + HCO3- <=> CO2 + Carbamate (R03546, EC 4.2.1.104). Catalysed by cyanate lyase: AJGP001_16050.
- Carbamate <=> Carbamoyl phosphate. ATP + Carbamate <=> ADP + Carbamoyl phosphate (R01395, EC 6.3.5.5). Catalysed by carbamoyl-phosphate synthase large subunit: AJGP001_00305, AJGP001_11610; carbamoyl-phosphate synthase small subunit: AJGP001_00310, AJGP001_11615.
- D-Allose 6-phosphate <=> D-Allulose 6-phosphate (R09030, EC 5.3.1.6). Catalysed by ribose 5-phosphate isomerase B: AJGP001_13955.
- L-Selenocysteine <=> L-Alanine + Hydrogen selenide. L-Selenocysteine + Reduced acceptor <=> Hydrogen selenide + L-Alanine + Acceptor (R03599, EC 4.4.1.16). Catalysed by cysteine desulfurase / selenocysteine lyase: AJGP001_05765.
- Hydrogen selenide <=> Selenophosphoric acid. ATP + Hydrogen selenide + H2O <=> AMP + Selenophosphoric acid + Orthophosphate (R03595, EC 2.7.9.3). Catalysed by selenide, water dikinase: AJGP001_04345.
- Selenophosphoric acid <=> L-Selenocysteinyl-tRNA(Sec). L-Seryl-tRNA(Sec) + Selenophosphoric acid <=> L-Selenocysteinyl-tRNA(Sec) + Orthophosphate (R08219, EC 2.9.1.1). Catalysed by L-seryl-tRNA(Ser) seleniumtransferase: AJGP001_04360.
- L-Glutamyl-tRNA(Gln) <=> L-Glutamate. ATP + L-Glutamate + tRNA(Gln) <=> AMP + Diphosphate + L-Glutamyl-tRNA(Gln) (R03651, EC 6.1.1.24). Catalysed by nondiscriminating glutamyl-tRNA synthetase: AJGP001_00515.
- 2',3'-Cyclic CMP <=> 3'-CMP. 2',3'-Cyclic CMP + H2O <=> 3'-CMP (R03929, EC 3.1.4.16). Catalysed by 2',3'-cyclic-nucleotide 2'-phosphodiesterase / 3'-nucleotidase: AJGP001_13600; 2',3'-cyclic-nucleotide 2'-phosphodiesterase: AJGP001_11105.
- 3'-CMP <=> Cytidine. 3'-CMP + H2O <=> Cytidine + Orthophosphate (R02370, EC 3.1.3.6). Catalysed by 2',3'-cyclic-nucleotide 2'-phosphodiesterase / 3'-nucleotidase: AJGP001_13600.
- alpha-D-Galactosyl-(1->4)-beta-D-galactosyl-(1->4)-beta-D-glucosyl-(1<->1)-ceramide <=> Lactosylceramide. alpha-D-Galactosyl-(1->4)-beta-D-galactosyl-(1->4)-beta-D-glucosyl-(1<->1)-ceramide + H2O <=> D-Galactose + Lactosylceramide (R03618, EC 3.2.1.22). Catalysed by alpha-galactosidase: AJGP001_03445.
- 2-Methylbut-2-enoyl-CoA <=> (S)-2-Methylbutanoyl-CoA. (S)-2-Methylbutanoyl-CoA + Acceptor <=> 2-Methylbut-2-enoyl-CoA + Reduced acceptor (R03172, EC 1.3.8.1, 1.3.8.7). Catalysed by butyryl-CoA dehydrogenase: AJGP001_14050; acyl-CoA dehydrogenase: AJGP001_02375, AJGP001_14855, AJGP001_14885, AJGP001_14915.
- 5-Hydroxyindoleacetaldehyde <=> 5-Hydroxyindoleacetate. 5-Hydroxyindoleacetaldehyde + NAD+ + H2O <=> 5-Hydroxyindoleacetate + H+ + NADH (R04903, EC 1.2.1.3). Catalysed by aldehyde dehydrogenase (NAD+): AJGP001_04525, AJGP001_12240.
- L-Selenocysteine <=> L-Selenocystathionine. O-Phosphorylhomoserine + L-Selenocysteine <=> L-Selenocystathionine + Orthophosphate (R04944, EC 2.5.1.48). Catalysed by cystathionine gamma-synthase: AJGP001_12825.
- L-Selenocystathionine <=> Selenohomocysteine. L-Selenocystathionine + H2O <=> Selenohomocysteine + Ammonia + Pyruvate (R04941, EC 4.4.1.13). Catalysed by cysteine-S-conjugate beta-lyase: AJGP001_12830; cysteine-S-conjugate beta-lyase: AJGP001_15210, AJGP001_16145.
- Selenohomocysteine <=> L-Selenomethionine. Selenohomocysteine + 5-Methyltetrahydropteroyltri-L-glutamate <=> L-Selenomethionine + Tetrahydropteroyltri-L-glutamate (R09365, EC 2.1.1.13). Catalysed by 5-methyltetrahydrofolate--homocysteine methyltransferase: AJGP001_03105; methionine synthase / methylenetetrahydrofolate reductase (NADH): AJGP001_03100.
- L-Selenomethionine <=> Methaneselenol. L-Selenomethionine + H2O <=> Methaneselenol + Ammonia + 2-Oxobutanoate (R04770, EC 4.4.1.11). Catalysed by methionine-gamma-lyase: AJGP001_06580.
- L-Selenomethionine <=> Selenomethionyl-tRNA(Met). ATP + L-Selenomethionine + tRNA(Met) <=> AMP + Diphosphate + Selenomethionyl-tRNA(Met) (R04773, EC 6.1.1.10). Catalysed by methionyl-tRNA synthetase: AJGP001_00210.
- L-Selenocysteine <=> L-Selenocystathionine. O-Succinyl-L-homoserine + L-Selenocysteine <=> L-Selenocystathionine + Succinate (R04946, EC 2.5.1.48). Catalysed by cystathionine gamma-synthase: AJGP001_12825.
- 2',3'-Cyclic GMP <=> Guanosine 3'-phosphate. 2',3'-Cyclic GMP + H2O <=> Guanosine 3'-phosphate (R05135, EC 3.1.4.16). Catalysed by 2',3'-cyclic-nucleotide 2'-phosphodiesterase / 3'-nucleotidase: AJGP001_13600; 2',3'-cyclic-nucleotide 2'-phosphodiesterase: AJGP001_11105.
- Guanosine 3'-phosphate <=> Guanosine. Guanosine 3'-phosphate + H2O <=> Guanosine + Orthophosphate (R02148, EC 3.1.3.6). Catalysed by 2',3'-cyclic-nucleotide 2'-phosphodiesterase / 3'-nucleotidase: AJGP001_13600.
- trans-3-Chloroacrylic acid <=> trans-3-Chloroallyl aldehyde. trans-3-Chloroallyl aldehyde + H2O <=> trans-3-Chloroacrylic acid + 2 H+ (R05237, EC 1.2.1.3). Catalysed by aldehyde dehydrogenase (NAD+): AJGP001_04525, AJGP001_12240.
- trans-3-Chloroallyl aldehyde <=> trans-3-Chloro-2-propene-1-ol. trans-3-Chloro-2-propene-1-ol + NAD+ <=> trans-3-Chloroallyl aldehyde + NADH + H+ (R05233, EC 1.1.1.1). Catalysed by S-(hydroxymethyl)glutathione dehydrogenase / alcohol dehydrogenase: AJGP001_09570, AJGP001_14435.
- cis-3-Chloroacrylic acid <=> cis-3-Chloroallyl aldehyde. cis-3-Chloroallyl aldehyde + H2O <=> cis-3-Chloroacrylic acid + 2 H+ (R05238, EC 1.2.1.3). Catalysed by aldehyde dehydrogenase (NAD+): AJGP001_04525, AJGP001_12240.
- cis-3-Chloroallyl aldehyde <=> cis-3-Chloro-2-propene-1-ol. cis-3-Chloro-2-propene-1-ol + NAD+ <=> cis-3-Chloroallyl aldehyde + NADH + H+ (R05234, EC 1.1.1.1). Catalysed by S-(hydroxymethyl)glutathione dehydrogenase / alcohol dehydrogenase: AJGP001_09570, AJGP001_14435.
- Chloroacetic acid <=> Chloroacetaldehyde. Chloroacetaldehyde + NAD+ + H2O <=> Chloroacetic acid + NADH + H+ (R05286, EC 1.2.1.3). Catalysed by aldehyde dehydrogenase (NAD+): AJGP001_04525, AJGP001_12240.
- Chloroacetic acid <=> Glycolate. Chloroacetic acid + H2O <=> Glycolate + Hydrochloric acid (R05287, EC 3.8.1.2). Catalysed by 2-haloacid dehalogenase: AJGP001_06370.
- 4-Chlorocatechol <=> 5-Chloro-2-hydroxymuconic semialdehyde. 4-Chlorocatechol + Oxygen <=> 5-Chloro-2-hydroxymuconic semialdehyde (R05406, EC 1.13.11.2). Catalysed by catechol 2,3-dioxygenase: AJGP001_02075.
- (R,R)-Tartaric acid <=> 2-Hydroxy-3-oxosuccinate. (R,R)-Tartaric acid + NAD+ <=> 2-Hydroxy-3-oxosuccinate + NADH + H+ (R06180, EC 1.1.1.93). Catalysed by tartrate dehydrogenase/decarboxylase / D-malate dehydrogenase: AJGP001_04515, AJGP001_14940.
- (R)-Lipoate <=> Lipoyl-AMP. ATP + (R)-Lipoate <=> Diphosphate + Lipoyl-AMP (R07770, EC 6.3.1.20). Catalysed by lipoate---protein ligase: AJGP001_05400.
- scyllo-Inositol <=> 2,4,6/3,5-Pentahydroxycyclohexanone. scyllo-Inositol + NADP+ <=> 2,4,6/3,5-Pentahydroxycyclohexanone + NADPH + H+ (R09954, EC 1.1.1.-). Catalysed by scyllo-inositol 2-dehydrogenase (NADP+): AJGP001_15755.
- (S)-2-Aminobutanoate <=> 2-Oxobutanoate. (S)-2-Aminobutanoate + 2-Oxoglutarate <=> 2-Oxobutanoate + L-Glutamate (R10991, EC 2.6.1.42). Catalysed by branched-chain amino acid aminotransferase: AJGP001_00625, AJGP001_16905.
- (S)-2-Aminobutanoate <=> gamma-L-Glutamyl-L-2-aminobutyrate. ATP + L-Glutamate + (S)-2-Aminobutanoate <=> ADP + Orthophosphate + gamma-L-Glutamyl-L-2-aminobutyrate (R10993, EC 6.3.2.2). Catalysed by glutamate---cysteine ligase: AJGP001_09560.
- (R)-Lipoate <=> Enzyme N6-(lipoyl)lysine. ATP + (R)-Lipoate + [Lipoyl-carrier protein]-L-lysine <=> Protein N6-(lipoyl)lysine + AMP + Diphosphate (R11143, EC 6.3.1.20). Catalysed by lipoate---protein ligase: AJGP001_05400.
- Isomaltose <=> D-Glucose. Isomaltose + H2O <=> alpha-D-Glucose + D-Glucose (R01718, EC 3.2.1.10). Catalysed by oligo-1,6-glucosidase: AJGP001_03310.
- Acyl-[acyl-carrier protein] <=> Acyl phosphate. Acyl-[acyl-carrier protein] + Orthophosphate <=> Acyl phosphate + Acyl-carrier protein (R12240, EC 2.3.1.274). Catalysed by phosphate acyltransferase: AJGP001_11445.
- (R)-Lipoate <=> Lipoylprotein. ATP + (R)-Lipoate + Glycine cleavage system H <=> Lipoylprotein + AMP + Diphosphate (R12433, EC 6.3.1.20). Catalysed by lipoate---protein ligase: AJGP001_05400.
- Dihydrolipoate <=> Dihydrolipoyl-AMP. ATP + Dihydrolipoate <=> Dihydrolipoyl-AMP + Diphosphate (R12434). Catalysed by lipoate---protein ligase: AJGP001_05400.
- Acyl-[acyl-carrier protein] + Malonyl-[acyl-carrier protein] <=> 3-Oxoacyl-[acyl-carrier protein] + CO2 + Acyl-carrier protein (R02768, EC 2.3.1.179). Catalysed by 3-oxoacyl-[acyl-carrier-protein] synthase II: AJGP001_12445.

## Other genes on the map
- AJGP001_13890: F0F1 ATP synthase subunit alpha [K02111; EC 7.1.2.2, 7.2.2.1]
- AJGP001_13880: F0F1 ATP synthase subunit beta [K02112; EC 7.1.2.2, 7.2.2.1]
- AJGP001_13895: F0F1 ATP synthase subunit delta [K02113]
- AJGP001_13875: F0F1 ATP synthase subunit epsilon [K02114]
- AJGP001_13885: F0F1 ATP synthase subunit gamma [K02115]
- AJGP001_11870: cytochrome c oxidase subunit I [K02274; EC 7.1.1.9]
- AJGP001_11875: cytochrome c oxidase subunit II [K02275; EC 7.1.1.9]
- AJGP001_16580: cytochrome B5 [K02275; EC 7.1.1.9]
- AJGP001_11865: cytochrome (ubi)quinol oxidase subunit III [K02276; EC 7.1.1.9]
- AJGP001_11860: cytochrome c oxidase subunit IVB [K02277; EC 7.1.1.9]
- AJGP001_03175: glucosamine-6-phosphate deaminase [K02564; EC 3.5.99.6]
- AJGP001_06550: peptidoglycan glycosyltransferase [K03693]
- AJGP001_05855: FAD-dependent oxidoreductase [K03885; EC 1.6.5.9]
- AJGP001_10315: cytochrome b6 [K03887; EC 7.1.1.8]
- AJGP001_10210: penicillin-binding protein [K05366; EC 2.4.99.28, 3.4.16.4]
- AJGP001_00060: D-alanyl-D-alanine carboxypeptidase [K07258; EC 3.4.16.4]
- AJGP001_02560: D-alanyl-D-alanine carboxypeptidase [K07260; EC 3.4.17.14]
- AJGP001_11720: penicillin-binding protein [K08724]
- AJGP001_15290: LL-diaminopimelate aminotransferase [K08969; EC 2.6.1.117]
- AJGP001_07775: penicillin-binding protein [K21465]
- AJGP001_12500: hypothetical protein [K29029; EC 5.3.2.2]

## Modules complete in this genome
- Valine/isoleucine biosynthesis, pyruvate => valine / 2-oxobutanoate => isoleucine (M00019)
- Cysteine biosynthesis, serine => cysteine (M00021)
- Shikimate pathway, phosphoenolpyruvate + erythrose-4P => chorismate (M00022)
- Tryptophan biosynthesis, chorismate => tryptophan (M00023)
- Riboflavin biosynthesis, plants and bacteria, GTP => riboflavin/FMN/FAD (M00125)
- Tetrahydrofolate biosynthesis, GTP => THF (M00126)
- C10-C20 isoprenoid biosynthesis, bacteria (M00364)
- Histidine biosynthesis, PRPP => histidine (M00026)
- De novo purine biosynthesis, PRPP + glutamine => IMP (M00048)
- Adenine ribonucleotide biosynthesis, IMP => ADP,ATP (M00049)
- Guanine ribonucleotide biosynthesis, IMP => GDP,GTP (M00050)
- Pyrimidine ribonucleotide biosynthesis, UMP => UDP/UTP,CDP/CTP (M00052)
- Deoxyribonucleotide biosynthesis, ADP/GDP/CDP/UDP => dATP/dGTP/dCTP/dUTP (M00053)
- beta-Oxidation, acyl-CoA synthesis (M00086)
- Polyamine biosynthesis, arginine => agmatine => putrescine => spermidine (M00133)
- C1-unit interconversion, prokaryotes (M00140)
- Citrate cycle, first carbon oxidation, oxaloacetate => 2-oxoglutarate (M00010)
- Citrate cycle, second carbon oxidation, 2-oxoglutarate => oxaloacetate (M00011)
- Glyoxylate cycle (M00012)
- Glycolysis, core module involving three-carbon compounds (M00002)
- Gluconeogenesis, oxaloacetate => fructose-6P (M00003)
- PRPP biosynthesis, ribose-5P => PRPP (M00005)
- Glycolysis (Embden-Meyerhof pathway), glucose => pyruvate (M00001)
- Menaquinone biosynthesis, chorismate (+ polyprenyl-PP) => menaquinol (M00116)
- Pantothenate biosynthesis, valine/L-aspartate => pantothenate (M00119)
- Lysine biosynthesis, acetyl-DAP pathway, aspartate => lysine (M00525)
- Pentose phosphate pathway, non-oxidative phase, fructose-6P => ribose-5P (M00007)
- Citrate cycle (TCA cycle, Krebs cycle) (M00009)
- Proline biosynthesis, glutamate => proline (M00015)
- Methionine biosynthesis, aspartate => homoserine => methionine (M00017)
- Threonine biosynthesis, aspartate => homoserine => threonine (M00018)
- Coenzyme A biosynthesis, pantothenate => CoA (M00120)
- C5 isoprenoid biosynthesis, non-mevalonate pathway (M00096)
- Cytochrome bc1 complex respiratory unit (M00151)
- Cytochrome c oxidase, prokaryotes (M00155)
- UDP-Glc biosynthesis, Glc => UDP-Glc (M00549)
- Glycine cleavage system (M00621)
- Galactose degradation, Leloir pathway, galactose => alpha-D-glucose-1P (M00632)
- UDP-Gal biosynthesis, Gal => UDP-Gal (M00554)
- Isoleucine biosynthesis, threonine => 2-oxobutanoate => isoleucine (M00570)
- F-type ATPase, prokaryotes and chloroplasts (M00157)
- Leucine biosynthesis, 2-oxoisovalerate => 2-oxoisocaproate (M00432)
- Fatty acid biosynthesis, initiation (M00082)
- Fatty acid biosynthesis, elongation (M00083)
- Pyruvate oxidation, pyruvate => acetyl-CoA (M00307)
- Cysteine biosynthesis, methionine => cysteine (M00609)
- beta-Oxidation (M00087)
- Phosphatidylethanolamine (PE) biosynthesis, PA => PS => PE (M00093)
- Arginine biosynthesis, ornithine => arginine (M00844)
- Glycogen biosynthesis, glucose-1P => glycogen/starch (M00854)
- Lipoic acid biosynthesis, animals and bacteria, octanoyl-ACP => dihydrolipoyl-H => dihydrolipoyl-E2 (M00883)
- Molybdenum cofactor biosynthesis, GTP => molybdenum cofactor (M00880)
- Proline degradation, proline => glutamate (M00970)
- Proline metabolism (M00972)
- Heme biosynthesis, bacteria, glutamyl-tRNA => coproporphyrin III => heme (M00926)
- UDP-GlcNAc biosynthesis, prokaryotes, Fru-6P => UDP-GlcNAc (M00909)
- Pyridoxal phosphate biosynthesis, R5P + glyceraldehyde-3P + glutamine => pyridoxal-P (M00916)
- Thiamine salvage pathway, HMP/HET => TMP (M00899)
- UDP-MurNAc biosynthesis, Fru-6P => UDP-MurNAc (M00995)
- GDP-L-Fuc biosynthesis, GDP-Man => GDP-L-Fuc (M01016)
- UDP-ManNAcA biosynthesis, UDP-GlcNAc => UDP-ManNAcA (M01014)

## Related pathways
- Glycolysis / Gluconeogenesis; Citrate cycle (TCA cycle); Pentose phosphate pathway; Pentose and glucuronate interconversions; Fructose and mannose metabolism; Galactose metabolism; Ascorbate and aldarate metabolism; Fatty acid biosynthesis; Fatty acid degradation; Steroid biosynthesis; Secondary bile acid biosynthesis; Ubiquinone and other terpenoid-quinone biosynthesis; Oxidative phosphorylation; Arginine biosynthesis; Purine metabolism; Pyrimidine metabolism; Alanine, aspartate and glutamate metabolism; Glycine, serine and threonine metabolism; Monobactam biosynthesis; Cysteine and methionine metabolism; Valine, leucine and isoleucine degradation; Valine, leucine and isoleucine biosynthesis; Lysine biosynthesis; Lysine degradation; Arginine and proline metabolism; Carbapenem biosynthesis; Histidine metabolism; Tyrosine metabolism; Phenylalanine metabolism; Chlorocyclohexane and chlorobenzene degradation; Benzoate degradation; Tryptophan metabolism; Phenylalanine, tyrosine and tryptophan biosynthesis; Novobiocin biosynthesis; Phenazine biosynthesis; beta-Alanine metabolism; Taurine and hypotaurine metabolism; Phosphonate and phosphinate metabolism; Selenocompound metabolism; Cyanoamino acid metabolism; D-Amino acid metabolism; Glutathione metabolism; Starch and sucrose metabolism; Other glycan degradation; Amino sugar and nucleotide sugar metabolism; Streptomycin biosynthesis; Polyketide sugar unit biosynthesis; Acarbose and validamycin biosynthesis; O-Antigen nucleotide sugar biosynthesis; O-Antigen repeat unit biosynthesis; Exopolysaccharide biosynthesis; Peptidoglycan biosynthesis; Teichoic acid biosynthesis; Glycerolipid metabolism; Inositol phosphate metabolism; Glycerophospholipid metabolism; alpha-Linolenic acid metabolism; Sphingolipid metabolism; Pyruvate metabolism; Xylene degradation; Chloroalkane and chloroalkene degradation; Naphthalene degradation; Aminobenzoate degradation; Glyoxylate and dicarboxylate metabolism; Propanoate metabolism; Styrene degradation; Butanoate metabolism; C5-Branched dibasic acid metabolism; One carbon pool by folate; Methane metabolism; Carbon fixation by Calvin cycle; Other carbon fixation pathways; Thiamine metabolism; Riboflavin metabolism; Vitamin B6 metabolism; Nicotinate and nicotinamide metabolism; Pantothenate and CoA biosynthesis; Biotin metabolism; Lipoic acid metabolism; Folate biosynthesis; Porphyrin metabolism; Terpenoid backbone biosynthesis; Carotenoid biosynthesis; Pinene, camphor and geraniol degradation; Sesquiterpenoid and triterpenoid biosynthesis; Nitrogen metabolism; Sulfur metabolism; Biosynthesis of various plant secondary metabolites; Biosynthesis of unsaturated fatty acids
